AGORA2 Lactobacillus reuteri 100 23: Thiamine metabolism
Organism: Lactobacillus reuteri 100 23
10 reactions and 19 genes.
Reactions are grouped by the subsystem they have in other AGORA2 strains.

reaction | equation | compartment | EC | gene rule | PMID
tRNA uracil 4-sulfurtransferase | Adenylyl-[ThiS protein] + S-sulfanylcysteine-[IscS protein] + NADPH ⇌ AMP + HS-[IscS protein] + NADP+ + Thiocarboxy-[ThiS protein] | cytoplasm | - | 349123.6.1997_21.peg | -
thiazole phosphate synthesis | ATP + L-cysteine + 1-deoxy-D-xylulose 5-phosphate + L-tyrosine → 4-Hydroxy-benzyl alcohol + 4-Methyl-5-(2-phosphoethyl)-thiazole + L-alanine + AMP + CO2 + H2O + H+ + Diphosphate | cytoplasm | - | (WP_003666146.1 or WP_003666779.1 or LREU23DRAFT_RS10200 or LREU23DRAFT_RS10680 or WP_003666780.1) and unknown genes | -
thiamine-phosphate diphosphorylase | 2-Methyl-4-amino-5-hydroxymethylpyrimidine diphosphate + 4-Methyl-5-(2-phosphoethyl)-thiazole + H+ → Diphosphate + Thiamin monophosphate | cytoplasm | 2.5.1.3 | LREU23DRAFT_RS00320 | -
thiamine-phosphate kinase | ATP + Thiamin monophosphate → ADP + Thiamine diphosphate | cytoplasm | 2.7.4.16 | WP_003666183.1 or LREU23DRAFT_RS08715 | -
Thiamine-phosphate diphosphorylase | 2-Methyl-4-amino-5-hydroxymethylpyrimidine diphosphate + 4-Methyl-5-[2-(phosphonooxy)ethyl]-1,3-thiazole-2-carboxylate + 2 H+ ⇌ CO2 + Diphosphate + Thiamin monophosphate | cytoplasm | - | 349123.6.67_5.peg | -
Thiamin Pyrophosphokinase (Ec 2.7.6.2) | ATP + Thiamin → AMP + H+ + Thiamine diphosphate | cytoplasm | 2.7.6.2 | LREU23DRAFT_RS01095 | -
thiaminase | H2O + Thiamin → 4-Amino-5-hydroxymethyl-2-methylpyrimidine + 4-Methyl-5-(2-hydroxyethyl)-thiazole + H+ | cytoplasm | 3.5.99.2 | WP_003663586.1 or LREU23DRAFT_RS00260 | -
hydroxymethylpyrimidine kinase (ATP) | 4-Amino-5-hydroxymethyl-2-methylpyrimidine + ATP → 4-Amino-2-methyl-5-phosphomethylpyrimidine + ADP + H+ | cytoplasm | 2.7.1.49 | LREU23DRAFT_RS01945 or LREU23DRAFT_RS00325 | -
phosphomethylpyrimidine kinase | 4-Amino-2-methyl-5-phosphomethylpyrimidine + ATP → 2-Methyl-4-amino-5-hydroxymethylpyrimidine diphosphate + ADP | cytoplasm | 2.7.4.7 | 349123.6.402_18.peg or 349123.6.68_18.peg | -
hydroxyethylthiazole kinase | 4-Methyl-5-(2-hydroxyethyl)-thiazole + ATP → 4-Methyl-5-(2-phosphoethyl)-thiazole + ADP + H+ | cytoplasm | 2.7.1.50 | LREU23DRAFT_RS00330 or WP_003663602.1 | -